Pathway: Mycolic acid biosynthesis - Methylobacterium sp. CLZ
KEGG pathway mecl00074
Organism: Methylobacterium sp. CLZ (Prokaryotes > Bacteria > Alphaproteobacteria > Methylobacterium)
Genes are placed on KEGG's reference pathway by orthology. The organism may not use every step.
Only part of this genome's gene assignments is listed here.
Class: Metabolism > Lipid metabolism

## Reactions
- Malonyl-CoA + Acyl-carrier protein => Malonyl-[acyl-carrier protein]. Malonyl-CoA + Acyl-carrier protein <=> CoA + Malonyl-[acyl-carrier protein] (R01626, EC 2.3.1.39). Catalysed by [acyl-carrier-protein] S-malonyltransferase: CLZ_00190, fabD (CLZ_02265).
- Apo-[acyl-carrier protein] => Acyl-carrier protein. CoA + Apo-[acyl-carrier protein] <=> Adenosine 3',5'-bisphosphate + Acyl-carrier protein (R01625, EC 2.7.8.7). Catalysed by holo-[acyl-carrier protein] synthase: CLZ_10275.
